A KEGG organism pathway
Organism: Pseudomonas solani Sm006 (Prokaryotes > Bacteria > other Gammaproteobacteria > Pseudomonas) (part 3 of 3)
Projected from a reference pathway through KEGG orthologs, so not all of it need apply to this organism.

Further reactions
  3'-Phosphoadenylyl sulfate <=> Adenylyl sulfate. 3'-Phosphoadenylyl sulfate + H2O <=> Adenylyl sulfate + Orthophosphate (R00508, EC 3.1.3.7). Catalysed by 3'(2'), 5'-bisphosphate nucleotidase: PSm6_16980.
  O-Succinyl-L-homoserine + Hydrogen sulfide <=> L-Homocysteine + Succinate (R01288, EC 2.5.1.48, 2.5.1.-). Catalysed by cystathionine gamma-synthase: mdeA (PSm6_17730); O-succinylhomoserine sulfhydrylase: metZ (PSm6_37900).
  Methanethiol <=> Dimethyl sulfide. S-Adenosyl-L-methionine + Methanethiol <=> S-Adenosyl-L-homocysteine + Dimethyl sulfide (R11546, EC 2.1.1.334). Catalysed by methanethiol S-methyltransferase: PSm6_60160.
  Thiosulfate <=> Sulfite. Thiosulfate + Cyanide ion <=> Sulfite + Thiocyanate (R01931, EC 2.8.1.1). Catalysed by thiosulfate/3-mercaptopyruvate sulfurtransferase: sseA (PSm6_02190), rhdA (PSm6_14730), PSm6_54960; thiosulfate sulfurtransferase: glpE (PSm6_26530); thiosulfate sulfurtransferase: PSm6_59390.
  Carbamoyl phosphate <=> Ammonia + CO2. ATP + Ammonia + HCO3- <=> ADP + Carbamoyl phosphate + H2O (R00150, EC 2.7.2.2). Catalysed by carbamate kinase: arcC (PSm6_16960).
  D-Glucose 1-phosphate <=> UDP-glucose. UTP + D-Glucose 1-phosphate <=> Diphosphate + UDP-glucose (R00289, EC 2.7.7.9). Catalysed by UTP--glucose-1-phosphate uridylyltransferase: galU_1 (PSm6_47820), galU_2 (PSm6_56920).
  UDP-glucose <=> UDP-glucuronate. UDP-glucose + H2O + 2 NAD+ <=> UDP-glucuronate + 2 NADH + 2 H+ (R00286, EC 1.1.1.22). Catalysed by UDPglucose 6-dehydrogenase: udg (PSm6_47810).
  O-Phospho-L-serine <=> L-Serine. O-Phospho-L-serine + H2O <=> L-Serine + Orthophosphate (R00582, EC 3.1.3.3). Catalysed by phosphoserine phosphatase: PSm6_14770; phosphoserine / homoserine phosphotransferase: thrH (PSm6_40290).
  (R)-Lactate <=> Pyruvate. (R)-Lactate + NAD+ <=> Pyruvate + NADH + H+ (R00704, EC 1.1.1.28). Catalysed by D-lactate dehydrogenase: PSm6_06810.
  Ethanol <=> Acetaldehyde. Ethanol + NADP+ <=> Acetaldehyde + NADPH + H+ (R00746, EC 1.1.1.2). Catalysed by alcohol dehydrogenase (NADP+): PSm6_57110.
  Ethanol <=> Acetaldehyde. Ethanol + NAD+ <=> Acetaldehyde + NADH + H+ (R00754, EC 1.1.1.1). Catalysed by alcohol dehydrogenase: PSm6_59250; S-(hydroxymethyl)glutathione dehydrogenase / alcohol dehydrogenase: adhC; alcohol dehydrogenase, propanol-preferring: adhA (PSm6_19230).
  D-Fructose 1-phosphate <=> Glycerone phosphate. D-Fructose 1-phosphate <=> Glycerone phosphate + D-Glyceraldehyde (R02568, EC 4.1.2.13). Catalysed by fructose-bisphosphate aldolase, class II: fba; fructose-bisphosphate aldolase / 2-amino-3,7-dideoxy-D-threo-hept-6-ulosonate synthase: PSm6_31320.
  beta-D-Glucose <=> beta-D-Glucose 6-phosphate. ATP + beta-D-Glucose <=> ADP + beta-D-Glucose 6-phosphate (R01600, EC 2.7.1.2). Catalysed by glucokinase: glk (PSm6_47910).
  alpha-D-Glucose <=> alpha-D-Glucose 6-phosphate. ATP + alpha-D-Glucose <=> ADP + alpha-D-Glucose 6-phosphate (R01786, EC 2.7.1.2). Catalysed by glucokinase: glk.
  D-Glucose 1-phosphate <=> alpha-D-Glucose 6-phosphate (R00959, EC 5.4.2.2). Catalysed by phosphomannomutase / phosphoglucomutase: PSm6_21820.
  Butanal <=> Butanoyl-CoA. Butanal + CoA + NAD+ <=> Butanoyl-CoA + NADH + H+ (R01172, EC 1.2.1.10). Catalysed by acetaldehyde dehydrogenase: mhpF.
  Butanoyl-CoA <=> Crotonoyl-CoA. Butanoyl-CoA + FAD <=> FADH2 + Crotonoyl-CoA (R01175, EC 1.3.8.1). Catalysed by butyryl-CoA dehydrogenase: PSm6_53560.
  Benzoyl phosphate <=> Benzoate. Benzoyl phosphate + H2O <=> Benzoate + Orthophosphate (R01421, EC 3.6.1.7). Catalysed by acylphosphatase: acyP (PSm6_06460).
  Pyridoxamine <=> Pyridoxal. Pyridoxamine + H2O + Oxygen <=> Pyridoxal + Ammonia + Hydrogen peroxide (R01710, EC 1.4.3.5). Catalysed by pyridoxamine 5'-phosphate oxidase: pdxH (PSm6_35500).
  Pyridoxine <=> Pyridoxal. Pyridoxine + Oxygen <=> Pyridoxal + Hydrogen peroxide (R01711, EC 1.4.3.5). Catalysed by pyridoxamine 5'-phosphate oxidase: pdxH.
  L-Homoserine <=> O-Phospho-L-homoserine. ATP + L-Homoserine <=> ADP + O-Phospho-L-homoserine (R01771, EC 2.7.1.39). Catalysed by phosphoserine / homoserine phosphotransferase: thrH; homoserine kinase type II: thrB (PSm6_21050).
  O-Phospho-L-homoserine <=> L-Threonine. O-Phospho-L-homoserine + H2O <=> L-Threonine + Orthophosphate (R01466, EC 4.2.3.1). Catalysed by threonine synthase: thrC (PSm6_08690).
  L-Threonine <=> Glycine. L-Threonine <=> Glycine + Acetaldehyde (R00751, EC 4.1.2.48). Catalysed by threonine aldolase: PSm6_03570, ltaE (PSm6_25340).
  L-Homoserine <=> L-Aspartate 4-semialdehyde. L-Homoserine + NAD+ <=> L-Aspartate 4-semialdehyde + NADH + H+ (R01773, EC 1.1.1.3). Catalysed by homoserine dehydrogenase: hom (PSm6_08700).
  L-Homoserine <=> L-Aspartate 4-semialdehyde. L-Homoserine + NADP+ <=> L-Aspartate 4-semialdehyde + NADPH + H+ (R01775, EC 1.1.1.3). Catalysed by homoserine dehydrogenase: hom.
  L-Homoserine <=> O-Succinyl-L-homoserine. Succinyl-CoA + L-Homoserine <=> CoA + O-Succinyl-L-homoserine (R01777, EC 2.3.1.46). Catalysed by homoserine O-acetyltransferase/O-succinyltransferase: metX (PSm6_24220).
  (S)-Lactaldehyde <=> (S)-Lactate. (S)-Lactaldehyde + NAD+ + H2O <=> (S)-Lactate + NADH + H+ (R01446, EC 1.2.1.22). Catalysed by lactaldehyde dehydrogenase / glycolaldehyde dehydrogenase: PSm6_02780.
  (4R,7R)-4-Isopropenyl-7-methyl-2-oxo-oxepanone <=> (3R)-6-Hydroxy-3-isopropenyl-heptanoate. (4R,7R)-4-Isopropenyl-7-methyl-2-oxo-oxepanone + H2O <=> (3R)-6-Hydroxy-3-isopropenyl-heptanoate (R06390, EC 3.1.1.83). Catalysed by epsilon-lactone hydrolase: PSm6_59510.
  epsilon-Caprolactone <=> 6-Hydroxyhexanoic acid. epsilon-Caprolactone + H2O <=> 6-Hydroxyhexanoic acid (R03751, EC 3.1.1.83). Catalysed by epsilon-lactone hydrolase: PSm6_59510.
  4-Hydroxyphenylacetate <=> 3,4-Dihydroxyphenylacetate. 4-Hydroxyphenylacetate + Oxygen + NADH + H+ <=> 3,4-Dihydroxyphenylacetate + NAD+ + H2O (R02698, EC 1.14.14.9). Catalysed by 4-hydroxyphenylacetate 3-monooxygenase: PSm6_53910.
  N-Succinyl-LL-2,6-diaminoheptanedioate <=> LL-2,6-Diaminoheptanedioate. N-Succinyl-LL-2,6-diaminoheptanedioate + H2O <=> Succinate + LL-2,6-Diaminoheptanedioate (R02734, EC 3.5.1.18). Catalysed by succinyl-diaminopimelate desuccinylase: dapE (PSm6_07610).
  LL-2,6-Diaminoheptanedioate <=> meso-2,6-Diaminoheptanedioate (R02735, EC 5.1.1.7). Catalysed by diaminopimelate epimerase: dapF (PSm6_22240), PSm6_28790.
  meso-2,6-Diaminoheptanedioate <=> L-Lysine. meso-2,6-Diaminoheptanedioate <=> L-Lysine + CO2 (R00451, EC 4.1.1.20). Catalysed by diaminopimelate decarboxylase: lysA (PSm6_22250).
  L-Fuculose 1-phosphate <=> (S)-Lactaldehyde + Glycerone phosphate. L-Fuculose 1-phosphate <=> Glycerone phosphate + (S)-Lactaldehyde (R02262, EC 4.1.2.17). Catalysed by L-fuculose-phosphate aldolase: PSm6_31400.
  D-Fructose <=> D-Fructose 1-phosphate. Protein N(pi)-phospho-L-histidine + D-Fructose <=> Protein histidine + D-Fructose 1-phosphate (R03232, EC 2.7.1.202). Catalysed by fructose PTS system EIIBC or EIIC component: PSm6_48130.
  2-Carboxy-2,5-dihydro-5-oxofuran-2-acetate <=> 3-Carboxy-cis,cis-muconate (R03307, EC 5.5.1.2). Catalysed by 3-carboxy-cis,cis-muconate cycloisomerase: pcaB (PSm6_53050).
  2-Carboxy-2,5-dihydro-5-oxofuran-2-acetate <=> 2-Oxo-2,3-dihydrofuran-5-acetate. 2-Carboxy-2,5-dihydro-5-oxofuran-2-acetate <=> 2-Oxo-2,3-dihydrofuran-5-acetate + CO2 (R03470, EC 4.1.1.44). Catalysed by 4-carboxymuconolactone decarboxylase: PSm6_11510, PSm6_32020, PSm6_53030.
  Geranoyl-CoA <=> 3-(4-Methylpent-3-en-1-yl)pent-2-enedioyl-CoA. ATP + Geranoyl-CoA + HCO3- <=> ADP + Orthophosphate + 3-(4-Methylpent-3-en-1-yl)pent-2-enedioyl-CoA (R03494, EC 6.4.1.5). Catalysed by geranyl-CoA carboxylase alpha subunit: atuF (PSm6_39700); geranyl-CoA carboxylase beta subunit: atuC (PSm6_39730).
  3-(4-Methylpent-3-en-1-yl)pent-2-enedioyl-CoA <=> 3-Hydroxy-3-(4-methylpent-3-en-1-yl)glutaryl-CoA. 3-Hydroxy-3-(4-methylpent-3-en-1-yl)glutaryl-CoA <=> 3-(4-Methylpent-3-en-1-yl)pent-2-enedioyl-CoA + H2O (R03493, EC 4.2.1.57). Catalysed by isohexenylglutaconyl-CoA hydratase: atuE (PSm6_39710).
  3-Hydroxy-3-(4-methylpent-3-en-1-yl)glutaryl-CoA <=> 7-Methyl-3-oxo-6-octenoyl-CoA. 3-Hydroxy-3-(4-methylpent-3-en-1-yl)glutaryl-CoA <=> 7-Methyl-3-oxo-6-octenoyl-CoA + Acetate (R08090, EC 4.1.3.4). Catalysed by hydroxymethylglutaryl-CoA lyase: liuE (PSm6_44970).
  7-Methyl-3-oxo-6-octenoyl-CoA <=> 5-Methylhex-4-enoyl-CoA + Acetyl-CoA. 7-Methyl-3-oxo-6-octenoyl-CoA + CoA <=> 5-Methylhex-4-enoyl-CoA + Acetyl-CoA (R08091, EC 2.3.1.16). Catalysed by acetyl-CoA acyltransferase: PSm6_04040, fadA, PSm6_43360.
  (2E)-5-Methylhexa-2,4-dienoyl-CoA <=> 3-Hydroxy-5-methylhex-4-enoyl-CoA. (2E)-5-Methylhexa-2,4-dienoyl-CoA + H2O <=> 3-Hydroxy-5-methylhex-4-enoyl-CoA (R08093, EC 4.2.1.17). Catalysed by enoyl-CoA hydratase: PSm6_34800, paaF; 3-hydroxyacyl-CoA dehydrogenase / enoyl-CoA hydratase / 3-hydroxybutyryl-CoA epimerase: PSm6_59350; 3-hydroxyacyl-CoA dehydrogenase / enoyl-CoA hydratase / 3-hydroxybutyryl-CoA epimerase / enoyl-CoA isomerase: fadB.
  3-Hydroxy-5-methylhex-4-enoyl-CoA <=> 5-Methyl-3-oxo-4-hexenoyl-CoA. 3-Hydroxy-5-methylhex-4-enoyl-CoA + NAD+ <=> 5-Methyl-3-oxo-4-hexenoyl-CoA + NADH + H+ (R08094, EC 1.1.1.35). Catalysed by 3-hydroxyacyl-CoA dehydrogenase / enoyl-CoA hydratase / 3-hydroxybutyryl-CoA epimerase: PSm6_59350; 3-hydroxyacyl-CoA dehydrogenase / enoyl-CoA hydratase / 3-hydroxybutyryl-CoA epimerase / enoyl-CoA isomerase: fadB.
  5-Methyl-3-oxo-4-hexenoyl-CoA <=> 3-Methylcrotonyl-CoA. 5-Methyl-3-oxo-4-hexenoyl-CoA + CoA <=> 3-Methylcrotonyl-CoA + Acetyl-CoA (R08095, EC 2.3.1.16). Catalysed by acetyl-CoA acyltransferase: PSm6_04040, fadA, PSm6_43360.
  2-Aminoethylphosphonate <=> Phosphonoacetaldehyde. 2-Aminoethylphosphonate + Pyruvate <=> Phosphonoacetaldehyde + L-Alanine (R04152, EC 2.6.1.37). Catalysed by 2-aminoethylphosphonate-pyruvate transaminase: phnW (PSm6_29060).
  O-Phospho-L-serine <=> 3-Phosphonooxypyruvate. O-Phospho-L-serine + 2-Oxoglutarate <=> 3-Phosphonooxypyruvate + L-Glutamate (R04173, EC 2.6.1.52). Catalysed by phosphoserine aminotransferase: serC (PSm6_37330).
  2,3,4,5-Tetrahydrodipicolinate <=> (2S,4S)-4-Hydroxy-2,3,4,5-tetrahydrodipicolinate. 2,3,4,5-Tetrahydrodipicolinate + NAD+ + H2O <=> (2S,4S)-4-Hydroxy-2,3,4,5-tetrahydrodipicolinate + NADH + H+ (R04198, EC 1.17.1.8). Catalysed by 4-hydroxy-tetrahydrodipicolinate reductase: dapB (PSm6_12770).
  2,3,4,5-Tetrahydrodipicolinate <=> (2S,4S)-4-Hydroxy-2,3,4,5-tetrahydrodipicolinate. 2,3,4,5-Tetrahydrodipicolinate + NADP+ + H2O <=> (2S,4S)-4-Hydroxy-2,3,4,5-tetrahydrodipicolinate + NADPH + H+ (R04199, EC 1.17.1.8). Catalysed by 4-hydroxy-tetrahydrodipicolinate reductase: dapB.
  3-Chloro-cis,cis-muconate <=> Protoanemonin. 3-Chloro-cis,cis-muconate <=> Protoanemonin + Hydrochloric acid + CO2 (R05390, EC 5.5.1.1). Catalysed by muconate cycloisomerase: catB.
  2,3,4,5-Tetrahydrodipicolinate <=> N-Succinyl-2-L-amino-6-oxoheptanedioate. Succinyl-CoA + 2,3,4,5-Tetrahydrodipicolinate + H2O <=> CoA + N-Succinyl-2-L-amino-6-oxoheptanedioate (R04365, EC 2.3.1.117). Catalysed by 2,3,4,5-tetrahydropyridine-2,6-dicarboxylate N-succinyltransferase: dapD (PSm6_07540).
  N-Succinyl-LL-2,6-diaminoheptanedioate <=> N-Succinyl-2-L-amino-6-oxoheptanedioate. N-Succinyl-LL-2,6-diaminoheptanedioate + 2-Oxoglutarate <=> N-Succinyl-2-L-amino-6-oxoheptanedioate + L-Glutamate (R04475, EC 2.6.1.17). Catalysed by acetylornithine/N-succinyldiaminopimelate aminotransferase: PSm6_25930; N-succinyldiaminopimelate aminotransferase: PSm6_07500.
  Ethanol <=> Acetaldehyde. Ethanol + 2 Ferricytochrome c <=> 2 Ferrocytochrome c + Acetaldehyde + 2 H+ (R05198, EC 1.1.2.8). Catalysed by alcohol dehydrogenase (cytochrome c): PSm6_02910, exaA (PSm6_02970).
  2-Chloroethanol <=> Chloroacetaldehyde. 2-Chloroethanol + 2 Ferricytochrome c <=> Chloroacetaldehyde + 2 Ferrocytochrome c + 2 H+ (R05285, EC 1.1.2.8). Catalysed by alcohol dehydrogenase (cytochrome c): PSm6_02910, exaA.
  4-Methylmuconolactone <=> 3-Methyl-cis,cis-hexadienedioate (R05300, EC 5.5.1.1). Catalysed by muconate cycloisomerase: catB.
  trans-3-Chloro-2-propene-1-ol <=> trans-3-Chloroallyl aldehyde. trans-3-Chloro-2-propene-1-ol + NAD+ <=> trans-3-Chloroallyl aldehyde + NADH + H+ (R05233, EC 1.1.1.1). Catalysed by alcohol dehydrogenase: PSm6_59250; S-(hydroxymethyl)glutathione dehydrogenase / alcohol dehydrogenase: adhC; alcohol dehydrogenase, propanol-preferring: adhA.
  cis-3-Chloro-2-propene-1-ol <=> cis-3-Chloroallyl aldehyde. cis-3-Chloro-2-propene-1-ol + NAD+ <=> cis-3-Chloroallyl aldehyde + NADH + H+ (R05234, EC 1.1.1.1). Catalysed by alcohol dehydrogenase: PSm6_59250; S-(hydroxymethyl)glutathione dehydrogenase / alcohol dehydrogenase: adhC; alcohol dehydrogenase, propanol-preferring: adhA.
  Phenylacetaldehyde <=> Phenylacetic acid. Phenylacetaldehyde + NAD+ + H2O <=> Phenylacetic acid + NADH + H+ (R02536, EC 1.2.1.39). Catalysed by phenylacetaldehyde dehydrogenase: PSm6_45530, feaB_1 (PSm6_53220), feaB_2 (PSm6_54330).
  Benzoylacetyl-CoA <=> Benzoyl-CoA. Benzoylacetyl-CoA + CoA <=> Benzoyl-CoA + Acetyl-CoA (R05506, EC 2.3.1.16). Catalysed by acetyl-CoA acyltransferase: PSm6_04040, fadA, PSm6_43360.
  4-Chlorocatechol <=> 3-Chloro-cis,cis-muconate. 4-Chlorocatechol + Oxygen <=> 3-Chloro-cis,cis-muconate (R04258, EC 1.13.11.1). Catalysed by catechol 1,2-dioxygenase: catA.
  Lactoyl-CoA <=> (S)-Lactate. Lactoyl-CoA + Acetate <=> (S)-Lactate + Acetyl-CoA (R05508, EC 2.8.3.1). Catalysed by propionate CoA-transferase: PSm6_26190.
  Urea-1-carboxylate <=> CO2. Urea-1-carboxylate + H2O <=> 2 CO2 + 2 Ammonia (R00005, EC 3.5.1.54). Catalysed by allophanate hydrolase: PSm6_56510.
  (4S,7R)-4-Isopropenyl-7-methyl-2-oxo-oxepanone <=> (3S)-6-Hydroxy-3-isopropenyl-heptanoate. (4S,7R)-4-Isopropenyl-7-methyl-2-oxo-oxepanone + H2O <=> (3S)-6-Hydroxy-3-isopropenyl-heptanoate (R06392, EC 3.1.1.83). Catalysed by epsilon-lactone hydrolase: PSm6_59510.
  4-Hydroxyphenacyl alcohol <=> 4-Hydroxybenzoate. 4-Hydroxyphenacyl alcohol + Oxygen <=> 4-Hydroxybenzoate + Formate (R01305, EC 1.13.11.41). Catalysed by 2,4'-dihydroxyacetophenone dioxygenase: PSm6_46260.
  1-Hydroxymethylnaphthalene <=> 1-Naphthaldehyde. 1-Hydroxymethylnaphthalene + NAD+ <=> 1-Naphthaldehyde + NADH + H+ (R06917, EC 1.1.1.1). Catalysed by alcohol dehydrogenase: PSm6_59250; S-(hydroxymethyl)glutathione dehydrogenase / alcohol dehydrogenase: adhC; alcohol dehydrogenase, propanol-preferring: adhA.
  (2-Naphthyl)methanol <=> 2-Naphthaldehyde. (2-Naphthyl)methanol + NAD+ <=> 2-Naphthaldehyde + NADH + H+ (R06927, EC 1.1.1.1). Catalysed by alcohol dehydrogenase: PSm6_59250; S-(hydroxymethyl)glutathione dehydrogenase / alcohol dehydrogenase: adhC; alcohol dehydrogenase, propanol-preferring: adhA.
  2-Phenylacetamide <=> Phenylacetic acid. 2-Phenylacetamide + H2O <=> Phenylacetic acid + Ammonia (R02540, EC 3.5.1.4). Catalysed by amidase: PSm6_22770, amiE, PSm6_33440, PSm6_34570, PSm6_49260, PSm6_57430.
  Thiobenzamide <=> Thiobenzamide S-oxide. Thiobenzamide + Oxygen + NADPH + H+ <=> Thiobenzamide S-oxide + NADP+ + H2O (R07836, EC 1.14.13.-). Catalysed by monooxygenase: mymA (PSm6_54540).
  Thiobenzamide S-oxide <=> Thiobenzamide S,S-dioxide. Thiobenzamide S-oxide + NADPH + H+ + Oxygen <=> Thiobenzamide S,S-dioxide + NADP+ + H2O (R07837, EC 1.14.13.-). Catalysed by monooxygenase: mymA.
  Benzamide <=> Benzoate. Benzamide + H2O <=> Benzoate + Ammonia (R05590, EC 3.5.1.4). Catalysed by amidase: PSm6_22770, amiE, PSm6_33440, PSm6_34570, PSm6_49260, PSm6_57430.
  Trinitrotoluene <=> 4-Hydroxylamino-2,6-dinitrotoluene. Trinitrotoluene + 2 NADPH + 2 H+ <=> 4-Hydroxylamino-2,6-dinitrotoluene + 2 NADP+ + H2O (R08014, EC 1.-.-.-). Catalysed by N-ethylmaleimide reductase: PSm6_09140.
  Trinitrotoluene <=> 4-Hydroxylamino-2,6-dinitrotoluene. Trinitrotoluene + 2 NADH + 2 H+ <=> 4-Hydroxylamino-2,6-dinitrotoluene + 2 NAD+ + H2O (R08017, EC 1.-.-.-). Catalysed by N-ethylmaleimide reductase: PSm6_09140.
  Trinitrotoluene <=> 2-Hydroxylamino-4,6-dinitrotoluene. Trinitrotoluene + 2 NADH + 2 H+ <=> 2-Hydroxylamino-4,6-dinitrotoluene + 2 NAD+ + H2O (R08042, EC 1.-.-.-). Catalysed by N-ethylmaleimide reductase: PSm6_09140.
  Links (R)-(+)-Citronellal and Citronellate. (R)-(+)-Citronellal + NAD+ + H2O <=> Citronellate + NADH + H+ (R08087, EC 1.2.1.-). Catalysed by citronellol/citronellal dehydrogenase: atuB (PSm6_39740); citronellol/citronellal dehydrogenase: atuG (PSm6_39690).
  Citronellate <=> Citronellyl-CoA. Citronellate + CoA + ATP <=> Citronellyl-CoA + AMP + Diphosphate (R08088, EC 6.2.1.-). Catalysed by citronellyl-CoA synthetase: atuH (PSm6_39680).
  Citronellyl-CoA <=> Geranoyl-CoA. Citronellyl-CoA + Acceptor <=> Geranoyl-CoA + Reduced acceptor (R08089, EC 1.3.99.-). Catalysed by citronellyl-CoA dehydrogenase: atuD (PSm6_39720).
  Links (S)-(-)-Citronellal and Citronellate. (S)-(-)-Citronellal + NAD+ + H2O <=> Citronellate + NADH + H+ (R08096, EC 1.2.1.-). Catalysed by citronellol/citronellal dehydrogenase: atuB; citronellol/citronellal dehydrogenase: atuG.
  2-Fluorobenzoate <=> 2-Fluorocyclohexadiene-cis,cis-1,2-diol-1-carboxylate. 2-Fluorobenzoate + NADH + H+ + Oxygen <=> 2-Fluorocyclohexadiene-cis,cis-1,2-diol-1-carboxylate + NAD+ (R08100, EC 1.14.12.10). Catalysed by benzoate/toluate 1,2-dioxygenase subunit alpha: xylX; benzoate/toluate 1,2-dioxygenase subunit beta: xylY; benzoate/toluate 1,2-dioxygenase reductase component: xylZ.
  2-Fluorobenzoate <=> 6-Fluorocyclohexadiene-cis,cis-1,2-diol-1-carboxylate. 2-Fluorobenzoate + NADH + H+ + Oxygen <=> 6-Fluorocyclohexadiene-cis,cis-1,2-diol-1-carboxylate + NAD+ (R08101, EC 1.14.12.10). Catalysed by benzoate/toluate 1,2-dioxygenase subunit alpha: xylX; benzoate/toluate 1,2-dioxygenase subunit beta: xylY; benzoate/toluate 1,2-dioxygenase reductase component: xylZ.
  3-Fluorocatechol <=> 2-Fluoro-cis,cis-muconate. 3-Fluorocatechol + Oxygen <=> 2-Fluoro-cis,cis-muconate (R08114, EC 1.13.11.1). Catalysed by catechol 1,2-dioxygenase: catA.
  4-Fluorocatechol <=> 3-Fluoro-cis,cis-muconate. 4-Fluorocatechol + Oxygen <=> 3-Fluoro-cis,cis-muconate (R08115, EC 1.13.11.1). Catalysed by catechol 1,2-dioxygenase: catA.
  3-Fluoro-cis,cis-muconate <=> 4-Fluoromuconolactone (R08116, EC 5.5.1.1). Catalysed by muconate cycloisomerase: catB.
  3-Fluorobenzoate <=> 3-Fluorocyclohexadiene-cis,cis-1,2-diol-1-carboxylate. 3-Fluorobenzoate + NADH + Oxygen + H+ <=> 3-Fluorocyclohexadiene-cis,cis-1,2-diol-1-carboxylate + NAD+ (R08108, EC 1.14.12.10). Catalysed by benzoate/toluate 1,2-dioxygenase subunit alpha: xylX; benzoate/toluate 1,2-dioxygenase subunit beta: xylY; benzoate/toluate 1,2-dioxygenase reductase component: xylZ.
  3-Fluorocyclohexadiene-cis,cis-1,2-diol-1-carboxylate <=> 3-Fluorocatechol. 3-Fluorocyclohexadiene-cis,cis-1,2-diol-1-carboxylate + NAD+ <=> 3-Fluorocatechol + NADH + CO2 + H+ (R08111, EC 1.3.1.25). Catalysed by dihydroxycyclohexadiene carboxylate dehydrogenase: xylL.
  3-Fluorobenzoate <=> 5-Fluorocyclohexadiene-cis,cis-1,2-diol-1-carboxylate. 3-Fluorobenzoate + NADH + H+ + Oxygen <=> 5-Fluorocyclohexadiene-cis,cis-1,2-diol-1-carboxylate + NAD+ (R08109, EC 1.14.12.10). Catalysed by benzoate/toluate 1,2-dioxygenase subunit alpha: xylX; benzoate/toluate 1,2-dioxygenase subunit beta: xylY; benzoate/toluate 1,2-dioxygenase reductase component: xylZ.
  5-Fluorocyclohexadiene-cis,cis-1,2-diol-1-carboxylate <=> 4-Fluorocatechol. 5-Fluorocyclohexadiene-cis,cis-1,2-diol-1-carboxylate + NAD+ <=> 4-Fluorocatechol + NADH + CO2 + H+ (R08112, EC 1.3.1.25). Catalysed by dihydroxycyclohexadiene carboxylate dehydrogenase: xylL.
  4-Fluorobenzoate <=> 4-Fluorocyclohexadiene-cis,cis-1,2-diol-1-carboxylate. 4-Fluorobenzoate + NADH + H+ + Oxygen <=> 4-Fluorocyclohexadiene-cis,cis-1,2-diol-1-carboxylate + NAD+ (R08110, EC 1.14.12.10). Catalysed by benzoate/toluate 1,2-dioxygenase subunit alpha: xylX; benzoate/toluate 1,2-dioxygenase subunit beta: xylY; benzoate/toluate 1,2-dioxygenase reductase component: xylZ.
  4-Fluorocyclohexadiene-cis,cis-1,2-diol-1-carboxylate <=> 4-Fluorocatechol. 4-Fluorocyclohexadiene-cis,cis-1,2-diol-1-carboxylate + NAD+ <=> 4-Fluorocatechol + NADH + CO2 + H+ (R08113, EC 1.3.1.25). Catalysed by dihydroxycyclohexadiene carboxylate dehydrogenase: xylL.
  Tetrachlorocatechol <=> Tetrachloro-cis,cis-muconate. Tetrachlorocatechol + Oxygen <=> Tetrachloro-cis,cis-muconate (R09134, EC 1.13.11.1). Catalysed by catechol 1,2-dioxygenase: catA.
  Links beta-Citronellol and (R)-(+)-Citronellal. beta-Citronellol + NAD+ <=> (R)-(+)-Citronellal + NADH + H+ (R10125, EC 1.1.1.-). Catalysed by citronellol/citronellal dehydrogenase: atuB; citronellol/citronellal dehydrogenase: atuG.
  Links (-)-Citronellol and (S)-(-)-Citronellal. (-)-Citronellol + NAD+ <=> (S)-(-)-Citronellal + NADH + H+ (R10126, EC 1.1.1.-). Catalysed by citronellol/citronellal dehydrogenase: atuB; citronellol/citronellal dehydrogenase: atuG.
  Methanesulfonic acid <=> Sulfite. Methanesulfonic acid + Reduced FMN + Oxygen <=> FMN + Sulfite + H2O + Formaldehyde (R10206, EC 1.14.14.34, 1.14.14.5). Catalysed by FMN reductase: PSm6_17540, PSm6_41280, msuE (PSm6_41520), PSm6_55270; alkanesulfonate monooxygenase: ssuD_1 (PSm6_17520), msuD (PSm6_41510), ssuD_2 (PSm6_41580), ssuD_3 (PSm6_41680), ssuD_4 (PSm6_41740), ssuD_5 (PSm6_41770), ssuD_6 (PSm6_51370).
  2-Aminoethylphosphonate <=> Phosphonoacetaldehyde. 2-Aminoethylphosphonate + Oxygen + H2O <=> Phosphonoacetaldehyde + Ammonia + Hydrogen peroxide (R13389, EC 1.5.3.27). Catalysed by 2-(methylaminoethyl)phosphonate oxidase: PSm6_52250.
  3,24-Dioxocholest-4-en-26-oyl-CoA <=> 3-Oxochol-4-en-24-oyl-CoA. 3,24-Dioxocholest-4-en-26-oyl-CoA + CoA <=> 3-Oxochol-4-en-24-oyl-CoA + Propanoyl-CoA (R13467, EC 2.3.1.16). Catalysed by acetyl-CoA acyltransferase: PSm6_04040, fadA, PSm6_43360.
  3,22-Dioxochol-4-en-24-oyl-CoA <=> 3-Oxopregnene-20-carboxyl-CoA. 3,22-Dioxochol-4-en-24-oyl-CoA + CoA <=> 3-Oxopregnene-20-carboxyl-CoA + Acetyl-CoA (R13471, EC 2.3.1.16). Catalysed by acetyl-CoA acyltransferase: PSm6_04040, fadA, PSm6_43360.
  3-[(3aS,4S,5R,7aS)-5-Hydroxy-7a-methyl-1-oxooctahydro-1H-inden-4-yl]-3-oxopropanoyl-CoA <=> (3aS,4S,5R,7aS)-5-Hydroxy-7a-methyl-1-oxooctahydro-1H-indene-4-carboxyl-CoA + Acetyl-CoA. 3-[(3aS,4S,5R,7aS)-5-Hydroxy-7a-methyl-1-oxooctahydro-1H-inden-4-yl]-3-oxopropanoyl-CoA + CoA <=> (3aS,4S,5R,7aS)-5-Hydroxy-7a-methyl-1-oxooctahydro-1H-indene-4-carboxyl-CoA + Acetyl-CoA (R13479, EC 2.3.1.16). Catalysed by acetyl-CoA acyltransferase: PSm6_04040, fadA, PSm6_43360.
  9-Carboxy-6-methyl-3,7-dioxononanoyl-CoA <=> 7-Carboxy-4-methyl-5-oxoheptanoyl-CoA. 9-Carboxy-6-methyl-3,7-dioxononanoyl-CoA + CoA <=> 7-Carboxy-4-methyl-5-oxoheptanoyl-CoA + Acetyl-CoA (R13483, EC 2.3.1.16). Catalysed by acetyl-CoA acyltransferase: PSm6_04040, fadA, PSm6_43360.
  Guanidine <=> Carboxyguanidine. ATP + Guanidine + HCO3- <=> ADP + Orthophosphate + Carboxyguanidine (R13626, EC 6.3.4.26). Catalysed by urea/guanidine carboxylase: PSm6_57740.
  Carboxyguanidine <=> Urea-1-carboxylate. Carboxyguanidine + H2O <=> Urea-1-carboxylate + Ammonia (R13628, EC 3.5.1.140). Catalysed by carboxyguanidine deiminase: PSm6_57720; carboxyguanidine deiminase: PSm6_57730.

Other genes on the map
  PSm6_02550: hypothetical protein [K01796; EC 5.1.99.4]
  fdx (PSm6_09300): 2Fe-2S ferredoxin [K04755]
  PSm6_55260: dimethyl sulfone monooxygenase SfnG [K17228; EC 1.14.14.35]

The pathway described above: Microbial metabolism in diverse environments - Pseudomonas solani Sm006
KEGG pathway psoa01120

Modules complete in this genome
  Pentose phosphate pathway, non-oxidative phase, fructose-6P => ribose-5P (M00007)
  Entner-Doudoroff pathway, glucose-6P => glyceraldehyde-3P + pyruvate (M00008)
  Assimilatory sulfate reduction, sulfate => H2S (M00176)
  Homoprotocatechuate degradation, homoprotocatechuate => 2-oxohept-3-enedioate (M00533)
  Benzoate degradation, benzoate => catechol / methylbenzoate => methylcatechol (M00551)
  Anthranilate degradation, anthranilate => catechol (M00637)
  Catechol ortho-cleavage, catechol => 3-oxoadipate (M00568)
  Phosphate acetyltransferase-acetate kinase pathway, acetyl-CoA => acetate (M00579)
  Lysine degradation, bacteria, L-lysine => glutarate => succinate/acetyl-CoA (M00957)
  Methylcitrate cycle (M00982)

Related pathways
  Glycolysis / Gluconeogenesis; Citrate cycle (TCA cycle); Pentose phosphate pathway; Fructose and mannose metabolism; Ascorbate and aldarate metabolism; Purine metabolism; Glycine, serine and threonine metabolism; Lysine biosynthesis; Lysine degradation; Tyrosine metabolism; Phenylalanine metabolism; Chlorocyclohexane and chlorobenzene degradation; Benzoate degradation; Fluorobenzoate degradation; Phosphonate and phosphinate metabolism; Inositol phosphate metabolism; Pyruvate metabolism; Dioxin degradation; Xylene degradation; Toluene degradation; Chloroalkane and chloroalkene degradation; Naphthalene degradation; Aminobenzoate degradation; Glyoxylate and dicarboxylate metabolism; Nitrotoluene degradation; Styrene degradation; Methane metabolism; Vitamin B6 metabolism; Nicotinate and nicotinamide metabolism; Atrazine degradation; Limonene degradation; Pinene, camphor and geraniol degradation; Nitrogen metabolism; Sulfur metabolism; Caprolactam degradation
